siroheme biosynthesis in an organism or community that the file does not name
Subsystem of bin_219 (David-Lee86/min-com-choc), a genome-scale metabolic model of an organism or community that the file does not name. It holds 4 reactions and 1 gene.

1. S-adenosyl-L-methionine:uroporphyrinogen-III C-methyltransferase (UROPORIIIMETHYLTRANSA-RXN)
   S-adenosyl-L-methionine + uroporphyrinogen-III => H+ + S-adenosyl-L-homocysteine + precorrin-1  (cytosol)

2. S-adenosyl-L-methionine:precorrin-1 C-methyltransferase (RXN-8675)
   S-adenosyl-L-methionine + precorrin-1 => S-adenosyl-L-homocysteine + precorrin-2  (cytosol)

3. S-Adenosyl-L-methionine:uroporphyrin-III C-methyltransferase (DIMETHUROPORDEHYDROG-RXN)
   precorrin-2 + NAD+ => 2 H+ + sirohydrochlorin + NADH  (cytosol)
   Genes: bin_219_contig46_8784_10205_-

4. S-Adenosyl-L-methionine:uroporphyrin-III C-methyltransferase (SIROHEME-FERROCHELAT-RXN)
   sirohydrochlorin + Fe2+ => 2 H+ + siroheme  (cytosol)
   Genes: bin_219_contig46_8784_10205_-